# Cardiolipin Biosynthesis CL(13:0/13:0/i-17:0/i-24:0) (SMP0225436)

Organism: Homo sapiens
Category: Metabolite Pathway / Metabolic

## Summary
Cardiolipin (CL) is an important component of the inner mitochondrial membrane where it constitutes about 20% of the total lipid composition. It is essential for the optimal function of numerous enzymes that are involved in mitochondrial energy metabolism (Wikipedia). Cardiolipin biosynthesis occurs mainly in the mitochondria, but there also exists an alternative synthesis route for CDP-diacylglycerol that takes place in the endoplasmic reticulum. This second route may supplement this pathway. All membrane-localized enzymes are coloured dark green in the image. First, dihydroxyacetone phosphate (or glycerone phosphate) from glycolysis is used by the cytosolic enzyme glycerol-3-phosphate dehydrogenase [NAD(+)] to synthesize sn-glycerol 3-phosphate. Second, the mitochondrial outer membrane enzyme glycerol-3-phosphate acyltransferase esterifies an acyl-group to the sn-1 position of sn-glycerol 3-phosphate to form 1-acyl-sn-glycerol 3-phosphate (lysophosphatidic acid or LPA). Third, the enzyme 1-acyl-sn-glycerol-3-phosphate acyltransferase converts LPA into phosphatidic acid (PA or 1,2-diacyl-sn-glycerol 3-phosphate) by esterifying an acyl-group to the sn-2 position of the glycerol backbone. PA is then transferred to the inner mitochondrial membrane to continue cardiolipin synthesis. Fourth, magnesium-dependent phosphatidate cytidylyltransferase catalyzes the conversion of PA into CDP-diacylglycerol. Fifth, CDP-diacylglycerol--glycerol-3-phosphate 3-phosphatidyltransferase synthesizes phosphatidylglycerophosphate (PGP). Sixth, phosphatidylglycerophosphatase and protein-tyrosine phosphatase dephosphorylates PGP to form phosphatidylglycerol (PG). Last, cardiolipin synthase catalyzes the synthesis of cardiolipin by transferring a phosphatidyl group from a second CDP-diacylglycerol to PG. It requires a divalent metal cation cofactor.

## Reactions among these elements
1. Dihydroxyacetone phosphate + NADH => Glycerol 3-phosphate + NAD; enzyme: Glycerol-3-phosphate dehydrogenase [NAD(+)], cytoplasmic (GPD1)

## Proteins
Glycerol-3-phosphate dehydrogenase [NAD(+)], cytoplasmic (GPD1, P21695); 1-Acyl-sn-glycerol-3-phosphate acyltransferase epsilon (AGPAT5, Q9NUQ2); Phosphatidate cytidylyltransferase 2 (CDS2, O95674); CDP-diacylglycerol--glycerol-3-phosphate 3-phosphatidyltransferase, mitochondrial (PGS1, Q32NB8); Phosphatidylglycerophosphatase and protein-tyrosine phosphatase 1 (PTPMT1, Q8WUK0); Cardiolipin synthase (CRLS1, Q9UJA2); Glycerol-3-phosphate acyltransferase

## Genes in the diagram
GPAM

## Metabolites
CDP-DG(i-17:0/i-24:0); Coenzyme A; Cytidine monophosphate; Cytidine triphosphate; Dihydroxyacetone phosphate; Glycerol 3-phosphate; Hydrogen Ion; NAD; NADH; PG(16:0/16:0); Phosphate; Pyrophosphate; Tridecanoyl-CoA; Water

## References
PMID 16678169, PMID 21173190, PMID 22409430, PMID 18238778, PMID 16460752, PMID 24549054, PMID 7772607, PMID 14702039, PMID 17974005